Cysteine and methionine metabolism in secondary endosymbiont of Heteropsylla cubana
Subsystem of Path2Models BMID000000142081, a genome-scale metabolic model of secondary endosymbiont of Heteropsylla cubana. It holds 3 reactions and 2 genes.
The model assigns no subsystems; reactions are grouped by the KEGG pathway of their KEGG reaction, so a group may be only a fragment of its pathway. Arrows are two-way because the pipeline did not curate directions.

reaction | equation | compartment | EC | gene rule | PMID
Methylthioadenosine methylthioribohydrolase | adenine + 5-S-methyl-5-thio-alpha-D-ribofuranose ⇌ 5'-S-methyl-5'-thioadenosine + H2O | intracellular | 3.2.2.16, 3.2.2.9 | A35E_00581 | -
ATP:L-methionine S-adenosyltransferase | H2O + ATP + L-methionine zwitterion ⇌ diphosphate(3-) + S-adenosyl-L-methionine + phosphate | intracellular | 2.5.1.6 | A35E_00160 | -
S-Adenosyl-L-homocysteine homocysteinylribohydrolase | adenine + S-(5-deoxy-D-ribos-5-yl)-L-homocysteine zwitterion ⇌ S-adenosyl-L-homocysteine + H2O | intracellular | 3.2.2.9 | A35E_00581 | -

Genes: A35E_00581, A35E_00160